One subsystem of model_synecho (BioSystemsUM/biomeneco), a genome-scale metabolic model of an organism or community that the file does not name: 23 reactions and 15 genes.

- NADPH + L-1-Pyrroline-3-hydroxy-5-carboxylate + 2 H+ → Hydroxyproline + NADP+ in the cytoplasmic. L-1-Pyrroline-3-hydroxy-5-carboxylate + NADPH + 2 H+ => NADP+ + Hydroxyproline (EC 1.5.1.2), encoded by WP_010874161.1. KEGG R03293.
- NADPH + (S)-1-Pyrroline-5-carboxylate + 2 H+ → NADP+ + L-Proline in the cytoplasmic. NADPH + (S)-1-Pyrroline-5-carboxylate + 2 H+ => NADP+ + L-Proline (EC 1.5.1.2), encoded by WP_010874161.1. KEGG R01251.
- (S)-1-Pyrroline-5-carboxylate + NADH + 2 H+ → NAD+ + L-Proline in the cytoplasmic. NADH + (S)-1-Pyrroline-5-carboxylate + 2 H+ => NAD+ + L-Proline (EC 1.5.1.2), encoded by WP_010874161.1. KEGG R01248.
- 4-Guanidinobutanoate + H2O → 4-Aminobutanoate + Urea in the cytoplasmic. 4-Guanidinobutanoate + H2O => 4-Aminobutanoate + Urea (EC 3.5.3.7), encoded by WP_010871927.1. KEGG R01990.
- NADP+ + (S)-1-Pyrroline-5-carboxylate + 2 H2O → NADPH + L-Glutamate + H+ in the cytoplasmic. (S)-1-Pyrroline-5-carboxylate + NADP+ + 2 H2O => L-Glutamate + NADPH + H+ (EC 1.2.1.88), encoded by WP_010872989.1. KEGG R00708.
- ATP + L-Glutamate → ADP + L-Glutamyl 5-phosphate in the cytoplasmic. ATP + L-Glutamate => ADP + L-Glutamyl 5-phosphate (EC 2.7.2.11), encoded by WP_010871725.1. KEGG R00239.
- NADPH + L-Glutamyl 5-phosphate + H+ → L-Glutamate 5-semialdehyde + NADP+ + Orthophosphate in the cytoplasmic. L-Glutamate 5-semialdehyde + Orthophosphate + NADP+ => L-Glutamyl 5-phosphate + NADPH + H+ (EC 1.2.1.41), encoded by WP_010873626.1 or WP_010873533.1. KEGG R03313.
- L-Glutamate 5-semialdehyde + NAD+ + H2O → NADH + L-Glutamate + 2 H+ in the cytoplasmic. H2O + NAD+ + L-Glutamate 5-semialdehyde => NADH + L-Glutamate + 2 H+ (EC 1.2.1.88), encoded by WP_010872989.1. KEGG R00245.
- L-erythro-4-Hydroxyglutamate + 2-Oxoglutarate ⇌ L-Glutamate + (4R)-4-Hydroxy-2-oxoglutarate in the cytoplasmic. L-erythro-4-Hydroxyglutamate + 2-Oxoglutarate <=> (4R)-4-Hydroxy-2-oxoglutarate + L-Glutamate (EC 2.6.1.23, 2.6.1.1), encoded by WP_010873487.1. KEGG R05052.
- L-1-Pyrroline-3-hydroxy-5-carboxylate + NAD+ + 2 H2O → L-erythro-4-Hydroxyglutamate + NADH + H+ in the cytoplasmic. L-1-Pyrroline-3-hydroxy-5-carboxylate + NAD+ + 2 H2O => L-erythro-4-Hydroxyglutamate + NADH + H+ (EC 1.2.1.88), encoded by WP_010872989.1. KEGG R04444.
- L-1-Pyrroline-3-hydroxy-5-carboxylate + NADH + 2 H+ → Hydroxyproline + NAD+ in the cytoplasmic. L-1-Pyrroline-3-hydroxy-5-carboxylate + NADH + 2 H+ => NAD+ + Hydroxyproline (EC 1.5.1.2), encoded by WP_010874161.1. KEGG R03291.
- L-4-Hydroxyglutamate semialdehyde + NAD+ + H2O → L-erythro-4-Hydroxyglutamate + NADH + 2 H+ in the cytoplasmic. H2O + NAD+ + L-4-Hydroxyglutamate semialdehyde => NADH + 2 H+ + L-erythro-4-Hydroxyglutamate (EC 1.2.1.88), encoded by WP_010872989.1. KEGG R05051.
- L-Arginine + H+ ⇌ Agmatine + CO2 in the cytoplasmic. L-Arginine <=> Agmatine + CO2 (EC 4.1.1.19), encoded by WP_010871215.1 or WP_010871419.1 or WP_010874165.1. KEGG R00566.
- Agmatine + H2O → Putrescine + Urea in the cytoplasmic. Agmatine + H2O => Putrescine + Urea (EC 3.5.3.11), encoded by WP_010871340.1. KEGG R01157.
- Putrescine + NADPH + L-Aspartate 4-semialdehyde + H+ ⇌ NADP+ + H2O + Carboxyspermidine in the cytoplasmic. Putrescine + L-Aspartate 4-semialdehyde + NADPH + H+ <=> Carboxyspermidine + H2O + NADP+ (EC 1.5.1.43), encoded by WP_010873491.1. KEGG R09079.
- H+ + Carboxyspermidine → Spermidine + CO2 in the cytoplasmic. Carboxyspermidine => Spermidine + CO2 (EC 4.1.1.96), encoded by WP_020861624.1. KEGG R09081.
- Oxygen + H2O + H+ + N-Acetylputrescine → Ammonia + Hydrogen peroxide + N4-Acetylaminobutanal in the cytoplasmic. N-Acetylputrescine + H2O + Oxygen => N4-Acetylaminobutanal + Ammonia + Hydrogen peroxide (EC 1.4.3.4), encoded by WP_010873371.1. KEGG R04025.
- N4-Acetylaminobutanal + NAD+ + H2O → NADH + 4-Acetamidobutanoate + 2 H+ in the cytoplasmic. H2O + NAD+ + N4-Acetylaminobutanal => NADH + 4-Acetamidobutanoate + 2 H+ (EC 1.2.1.3), encoded by WP_010873792.1. KEGG R05050.
- NADP+ + L-1-Pyrroline-3-hydroxy-5-carboxylate + 2 H2O → L-erythro-4-Hydroxyglutamate + NADPH + H+ in the cytoplasmic. L-1-Pyrroline-3-hydroxy-5-carboxylate + NADP+ + 2 H2O => L-erythro-4-Hydroxyglutamate + NADPH + H+ (EC 1.2.1.88), encoded by WP_010872989.1. KEGG R04445.
- (S)-1-Pyrroline-5-carboxylate + NAD+ + 2 H2O → NADH + L-Glutamate + H+ in the cytoplasmic. (S)-1-Pyrroline-5-carboxylate + NAD+ + 2 H2O => L-Glutamate + NADH + H+ (EC 1.2.1.88), encoded by WP_010872989.1. KEGG R00707.
- NADP+ + 4-Aminobutyraldehyde + H2O → NADPH + 4-Aminobutanoate + 2 H+ in the cytoplasmic. H2O + NADP+ + 4-Aminobutyraldehyde => 4-Aminobutanoate + NADPH + 2 H+ (EC 1.2.1.3), encoded by WP_010873792.1. KEGG R01986.
- NADPH + L-Aspartate 4-semialdehyde + 1,3-Diaminopropane + H+ ⇌ NADP+ + H2O + Carboxynorspermidine in the cytoplasmic. 1,3-Diaminopropane + L-Aspartate 4-semialdehyde + NADPH + H+ <=> Carboxynorspermidine + H2O + NADP+ (EC 1.5.1.43), encoded by WP_010873491.1. KEGG R09080.
- Carboxynorspermidine + H+ → Norspermidine + CO2 in the cytoplasmic. Carboxynorspermidine + H+ => CO2 + Norspermidine (EC 4.1.1.96), encoded by WP_020861624.1. KEGG R09082.

Genes: WP_010874161.1, WP_010873792.1, WP_010871927.1, WP_010872989.1, WP_010873626.1, WP_010873533.1, WP_020861624.1, WP_010871215.1, WP_010871419.1, WP_010874165.1, WP_010871725.1, WP_010873371.1, WP_010873491.1, WP_010873487.1, WP_010871340.1

Subsystem: Arginine and proline metabolism